Histidine metabolism in Polymorphum gilvum SL003B-26A1
Subsystem of KBase model GCF_000192745.1, a genome-scale metabolic model of Polymorphum gilvum SL003B-26A1. It holds 12 reactions and 17 genes.
The model file names no subsystems; reactions are grouped by the subsystem or pathway that their identifiers have in BiGG, VMH, KEGG or MetaCyc, so a group may be only a fragment of its pathway.

reaction | equation | compartment | EC | gene rule | PMID
rxn02320_c0: 5-Amino-2-oxopentanoate:2-oxoglutarate aminotransferase | 2-Oxoglutarate + L-histidinol-phosphate <=> L-Glutamate + imidazole acetol-phosphate | cytosol | 2.6.1.9 | SL003B_RS01070 | -
rxn00375_c0: N-Formyl-L-glutamate amidohydrolase | H2O + N-Formyl-L-glutamate <=> L-Glutamate + Formate | cytosol | 3.5.1.68 | SL003B_RS21550 | -
rxn00789_c0: 1-(5-phospho-D-ribosyl)-ATP:diphosphate phospho-alpha-D-ribosyl-transferase | ATP + PRPP => PPi + H+ + Phosphoribosyl-ATP | cytosol | 2.4.2.17 | SL003B_RS17490 or SL003B_RS17485 | -
rxn02834_c0: Phosphoribosyl-ATP pyrophosphohydrolase | H2O + Phosphoribosyl-ATP => PPi + 2 H+ + Phosphoribosyl-AMP | cytosol | 3.6.1.31 | SL003B_RS00080 and SL003B_RS08270 | -
rxn02835_c0: 1-(5-phospho-D-ribosyl)-AMP 1,6-hydrolase | H2O + Phosphoribosyl-AMP <=> phosphoribosylformiminoaicar-phosphate | cytosol | 3.5.4.19 | SL003B_RS00080 and SL003B_RS08270 | -
rxn03175_c0: N-(5'-Phospho-D-ribosylformimino)-5-amino-1- (5''-phospho-D-ribosyl)-4-imidazolecarboxamide ketol-isomerase | H+ + phosphoribosylformiminoaicar-phosphate <=> phosphoribulosylformimino-AICAR-phosphate | cytosol | 5.3.1.16 | SL003B_RS00070 | -
rxn03135_c0: Imidazole-glycerol-3-phosphate synthase | L-Glutamine + phosphoribulosylformimino-AICAR-phosphate => L-Glutamate + 2 H+ + D-erythro-imidazol-glycerol-phosphate + AICAR | cytosol | 2.4.2.-, 4.1.3.-, 4.3.2.10 | SL003B_RS05615 and SL003B_RS00075 and SL003B_RS00060 | -
rxn02473_c0: D-erythro-1-(Imidazol-4-yl)glycerol 3-phosphate hydro-lyase | D-erythro-imidazol-glycerol-phosphate => H2O + imidazole acetol-phosphate | cytosol | 4.2.1.19 | SL003B_RS00050 | -
rxn02853_c0: Imidazole acetaldehyde:NAD+ oxidoreductase | H2O + NAD + Imidazole acetaldehyde => NADH + 2 H+ + 4-Imidazoleacetate | cytosol | 1.2.1.3 | SL003B_RS17965 and SL003B_RS17795 and SL003B_RS15915 and SL003B_RS16010 and SL003B_RS05645 | -
rxn02160_c0: L-Histidinol-phosphate phosphohydrolase | H2O + L-histidinol-phosphate => Phosphate + L-Histidinol | cytosol | 3.1.3.15 | - | -
rxn02159_c0: L-Histidinol:NAD+ oxidoreductase | NAD + L-Histidinol <=> NADH + H+ + L-Histidinal | cytosol | 1.1.1.23 | SL003B_RS15660 | -
rxn00863_c0: L-Histidinal:NAD+ oxidoreductase | H2O + NAD + L-Histidinal => NADH + 2 H+ + L-Histidine | cytosol | 1.1.1.23 | SL003B_RS15660 | -